RNA polymerase - Acinetobacter sp. ASP199
KEGG pathway acaq03020
Organism: Acinetobacter sp. ASP199 (Prokaryotes > Bacteria > other Gammaproteobacteria > Acinetobacter)
Projected from a reference pathway through KEGG orthologs, so not all of it need apply to this organism.
Only part of this genome's gene assignments is listed here.
Class: Genetic Information Processing > Transcription

Genes
  rpoA (IHE35_12570): DNA-directed RNA polymerase subunit alpha [K03040; EC 2.7.7.6]
  rpoB (IHE35_01265): DNA-directed RNA polymerase subunit beta [K03043; EC 2.7.7.6]
  rpoC (IHE35_01270): DNA-directed RNA polymerase subunit beta' [K03046; EC 2.7.7.6]
  rpoZ (IHE35_13100): DNA-directed RNA polymerase subunit omega [K03060; EC 2.7.7.6]
